Citrate cycle (TCA cycle) in Azotobacter vinelandii (strain DJ / ATCC BAA-1303)
Subsystem of Path2Models BMID000000141677, a genome-scale metabolic model of Azotobacter vinelandii (strain DJ / ATCC BAA-1303). It holds 26 reactions and 48 genes.
The model assigns no subsystems; reactions are grouped by the KEGG pathway of their KEGG reaction, so a group may be only a fragment of its pathway. Arrows are two-way because the pipeline did not curate directions.

- H(+) + oxalatosuccinate(3-) <-> CO(2) + 2-oxoglutarate in the intracellular. oxalosuccinate carboxy-lyase (2-oxoglutarate-forming) (EC 1.1.1.41, 1.1.1.42, 4.1.1.-), encoded by Avin_28310. KEGG R00268.
- 2 H(+) + 2-oxoglutarate + Thiamine diphosphate <-> CO(2) + 3-Carboxy-1-hydroxypropyl-ThPP in the intracellular. R00621 (EC 1.2.4.2), encoded by Avin_29770 or Avin_29750 or Avin_29760. KEGG R00621.
- [Dihydrolipoyllysine-residue succinyltransferase] S-succinyldihydrolipoyllysine + Thiamine diphosphate <-> 3-Carboxy-1-hydroxypropyl-ThPP + Enzyme N6-(lipoyl)lysine in the intracellular. R03316 (EC 1.2.4.2), encoded by Avin_29770 or Avin_29750 or Avin_29760. KEGG R03316.
- H(+) + [Dihydrolipoyllysine-residue acetyltransferase] S-acetyldihydrolipoyllysine + Thiamine diphosphate <-> 2-Hydroxyethyl-ThPP + Enzyme N6-(lipoyl)lysine in the intracellular. R03270 (EC 1.2.4.1), encoded by Avin_10770 or Avin_10780 or Avin_41730 or Avin_41740 or Avin_44900 or Avin_46160 or Avin_46170 or Avin_10790 or Avin_29750 or Avin_41750 or Avin_44910. KEGG R03270.
- H(+) + H(+) + pyruvate + Thiamine diphosphate <-> CO(2) + 2-Hydroxyethyl-ThPP in the intracellular. pyruvate:thiamin diphosphate acetaldehydetransferase (decarboxylating) (EC 1.2.4.1, 2.2.1.6, 4.1.1.1), encoded by Avin_10770 or Avin_10780 or Avin_41730 or Avin_41740 or Avin_44900 or Avin_46160 or Avin_46170 or Avin_42510 or Avin_42520 or Avin_10790 or Avin_29750 or Avin_41750 or Avin_44910 or MetaCyc_GJ0M_4491_MONOMER or MetaCyc_GJ0M_4618_MONOMER or MetaCyc_GJ0M_4619_MONOMER. KEGG R00014.
- CO(2) + ADP + phosphoenolpyruvate <-> ATP + oxaloacetate in the intracellular. ATP:oxaloacetate carboxy-lyase (transphosphorylating;phosphoenolpyruvate-forming) (EC 4.1.1.49), encoded by Avin_05450 or Avin_39300 or MetaCyc_GJ0M_546_MONOMER or MetaCyc_GJ0M_3936_MONOMER. KEGG R00341.
- H2O + acetyl-CoA(4-) + oxaloacetate <-> H(+) + CoA + citrate in the intracellular. acetyl-CoA:oxaloacetate C-acetyltransferase (thioester-hydrolysing) (EC 2.3.3.1, 2.3.3.3, 4.1.3.7), encoded by Avin_29820 or Avin_34570 or MetaCyc_GJ0M_2982_MONOMER. KEGG R00351.
- H2O + cis-aconitate(3-) <-> citrate in the intracellular. citrate hydro-lyase (cis-aconitate-forming) (EC 4.2.1.3, 4.2.1.4), encoded by Avin_20040 or Avin_23230 or Avin_23470 or MetaCyc_GJ0M_2013_MONOMER or MetaCyc_GJ0M_2321_MONOMER or MetaCyc_GJ0M_2346_MONOMER. KEGG R01325.
- CoA + citrate + ATP <-> acetyl-CoA(4-) + oxaloacetate + ADP + phosphate in the intracellular. acetyl-CoA:oxaloacetate C-acetyltransferase [(pro-S)-carboxymethyl-forming, ADP-phosphorylating] (EC 2.3.3.8, 4.1.3.6), encoded by Avin_29820 or Avin_34570. KEGG R00352.
- dihydrolipoylprotein + acetyl-CoA(4-) <-> CoA + [Dihydrolipoyllysine-residue acetyltransferase] S-acetyldihydrolipoyllysine in the intracellular. acetyl-CoA:enzyme N6-(dihydrolipoyl)lysine S-acetyltransferase (EC 2.3.1.12), encoded by Avin_10790 or Avin_41750 or Avin_44910 or Avin_10770 or Avin_10780 or Avin_29750 or Avin_41730 or Avin_41740 or Avin_44900 or Avin_46160 or Avin_46170. KEGG R02569.
- H(+) + CO(2) + reduced ferredoxin + acetyl-CoA(4-) <-> CoA + oxidized ferredoxin + pyruvate in the intracellular. pyruvate:ferredoxin 2-oxidoreductase (CoA-acetylating) (EC 1.2.7.-, 1.2.7.1), encoded by Avin_10770 or Avin_10780 or Avin_10790 or Avin_29750 or Avin_41730 or Avin_41740 or Avin_41750 or Avin_44900 or Avin_44910 or Avin_46160 or Avin_46170. KEGG R01196.
- 2 H(+) + CO(2) + 2 reduced ferredoxin + succinyl-CoA(5-) <-> CoA + 2 oxidized ferredoxin + 2-oxoglutarate in the intracellular. 2-oxoglutarate:ferredoxin oxidoreductase (decarboxylating) (EC 1.2.7.3), encoded by Avin_29750 or Avin_29760 or Avin_29770. KEGG R01197.
- NAD(+) + isocitrate(3-) <-> NADH(2-) + CO(2) + 2-oxoglutarate in the intracellular. Isocitrate:NAD+ oxidoreductase (decarboxylating) (EC 1.1.1.286, 1.1.1.41), encoded by Avin_28310. KEGG R00709.
- H(+) + oxaloacetate + GTP <-> CO(2) + GDP(2-) + phosphoenolpyruvate in the intracellular. GTP:oxaloacetate carboxy-lyase (adding GTP;phosphoenolpyruvate-forming) (EC 4.1.1.32), encoded by Avin_05450 or Avin_39300 or MetaCyc_GJ0M_546_MONOMER or MetaCyc_GJ0M_3936_MONOMER. KEGG R00431.
- H(+) + CO(2) + phosphoenolpyruvate + IDP <-> ITP(3-) + oxaloacetate in the intracellular. ITP:oxaloacetate carboxy-lyase (adding ITP; phosphoenolpyruvate-forming) (EC 4.1.1.32, 4.1.1.49), encoded by Avin_05450 or Avin_39300. KEGG R00726.
- H(+) + phosphate + IDP + succinyl-CoA(5-) <-> CoA + succinate(2-) + ITP(3-) in the intracellular. Succinate:CoA ligase (IDP-forming) (EC 6.2.1.4), encoded by Avin_29730 or Avin_29740. KEGG R00727.
- ADP + phosphate + succinyl-CoA(5-) <-> CoA + succinate(2-) + ATP in the intracellular. Succinate:CoA ligase (ADP-forming) (EC 6.2.1.4, 6.2.1.5), encoded by Avin_29730 or Avin_29740. KEGG R00405.
- H(+) + CoA + succinate(2-) + GTP <-> GDP(2-) + phosphate + succinyl-CoA(5-) in the intracellular. Succinate:CoA ligase (GDP-forming) (EC 6.2.1.4), encoded by Avin_29730 or Avin_29740. KEGG R00432.
- dihydrolipoylprotein + succinyl-CoA(5-) <-> CoA + [Dihydrolipoyllysine-residue succinyltransferase] S-succinyldihydrolipoyllysine in the intracellular. succinyl-CoA:enzyme N6-(dihydrolipoyl)lysine S-succinyltransferase (EC 2.3.1.61), encoded by Avin_29760 or Avin_29750 or Avin_29770. KEGG R02570.
- succinate(2-) + Ubiquinone <-> Ubiquinol + fumarate(2-) in the intracellular. Succinate:ubiquinone oxidoreductase (EC 1.3.5.1), encoded by Avin_29780 or Avin_29790 or Avin_29800 or Avin_29810. KEGG R02164.
- H2O + fumarate(2-) <-> (S)-malate in the intracellular. (S)-malate hydro-lyase (fumarate-forming) (EC 4.2.1.2), encoded by Avin_27180 or Avin_34880 or Avin_38440 or MetaCyc_GJ0M_2718_MONOMER or MetaCyc_GJ0M_3493_MONOMER or MetaCyc_GJ0M_3850_MONOMER. KEGG R01082.
- H(+) + NADH(2-) + oxaloacetate <-> NAD(+) + (S)-malate in the intracellular. (S)-malate:NAD+ oxidoreductase (EC 1.1.1.299, 1.1.1.37, 1.1.1.38), no gene assigned. KEGG R00342.
- H(+) + NADH(2-) + Enzyme N6-(lipoyl)lysine <-> dihydrolipoylprotein + NAD(+) in the intracellular. enzyme N6-(dihydrolipoyl)lysine:NAD+ oxidoreductase (EC 1.8.1.4), encoded by Avin_29750 or Avin_29760 or Avin_29770 or Avin_10770 or Avin_10780 or Avin_10790 or Avin_41730 or Avin_41740 or Avin_41750 or Avin_44900 or Avin_44910 or Avin_46160 or Avin_46170. KEGG R07618.
- pyruvate + ATP + bicarbonate <-> H(+) + oxaloacetate + ADP + phosphate in the intracellular. Pyruvate:carbon-dioxide ligase (ADP-forming) (EC 6.4.1.1), encoded by Avin_02050 or Avin_02060 or MetaCyc_GJ0M_203_MONOMER or MetaCyc_GJ0M_204_MONOMER. KEGG R00344.
- H(+) + oxalatosuccinate(3-) + NADPH <-> NADP(+) + isocitrate(3-) in the intracellular. Isocitrate:NADP+ oxidoreductase (EC 1.1.1.42), encoded by Avin_28310. KEGG R01899.
- H2O + cis-aconitate(3-) <-> isocitrate(3-) in the intracellular. isocitrate hydro-lyase (cis-aconitate-forming) (EC 4.2.1.3), encoded by Avin_20040 or Avin_23230 or Avin_23470. KEGG R01900.

Genes: Avin_10770, Avin_10780, Avin_41730, Avin_41740, Avin_44900, Avin_46160, Avin_46170, Avin_42510, Avin_42520, Avin_10790, Avin_29750, Avin_41750, Avin_44910, MetaCyc_GJ0M_4491_MONOMER, MetaCyc_GJ0M_4618_MONOMER, MetaCyc_GJ0M_4619_MONOMER, Avin_29760, Avin_29770, Avin_05450, Avin_39300, MetaCyc_GJ0M_546_MONOMER, MetaCyc_GJ0M_3936_MONOMER, Avin_29730, Avin_29740, Avin_28310, Avin_27180, Avin_34880, Avin_38440, MetaCyc_GJ0M_2718_MONOMER, MetaCyc_GJ0M_3493_MONOMER, MetaCyc_GJ0M_3850_MONOMER, Avin_20040, Avin_23230, Avin_23470, MetaCyc_GJ0M_2013_MONOMER, MetaCyc_GJ0M_2321_MONOMER, MetaCyc_GJ0M_2346_MONOMER, Avin_29820, Avin_34570, MetaCyc_GJ0M_2982_MONOMER, Avin_02050, Avin_02060, MetaCyc_GJ0M_203_MONOMER, MetaCyc_GJ0M_204_MONOMER, Avin_29780, Avin_29790, Avin_29800, Avin_29810